# De Novo Triacylglycerol Biosynthesis TG(18:4(6Z,9Z,12Z,15Z)/22:0/22:5(4Z,7Z,10Z,13Z,16Z)) (SMP0067393, PW068403)

Organism: Mus musculus
Category: Metabolic

## Description
A triglyceride (TG, triacylglycerol, TAG, or triacylglyceride) is an ester derived from glycerol and three fatty acids. Triglycerides are the main constituents of body fat in humans and other animals, as well as vegetable fat. They are also present in the blood to enable the bidirectional transference of adipose fat and blood glucose from the liver, and are a major component of human skin oils (Wikipedia). De novo biosynthesis of triglycerides is also known as the phosphatidic acid pathway, and it is mainly associated with the liver and adipose tissue. All membrane-localized enzymes are coloured dark green in the image. First, dihydroxyacetone phosphate (or glycerone phosphate) from glycolysis is used by the cytosolic enzyme glycerol-3-phosphate dehydrogenase [NAD(+)] to synthesize sn-glycerol 3-phosphate. Second, the mitochondrial outer membrane enzyme glycerol-3-phosphate acyltransferase esterifies an acyl-group to the sn-1 position of sn-glycerol 3-phosphate to form 1-acyl-sn-glycerol 3-phosphate (lysophosphatidic acid or LPA). The next three steps are localized to the endoplasmic reticulum membrane. The enzyme 1-acyl-sn-glycerol-3-phosphate acyltransferase converts LPA into phosphatidic acid (1,2-diacyl-sn-glycerol 3-phosphate) by esterifying an acyl-group to the sn-2 position of the glycerol backbone. Next, magnesium-dependent phosphatidate phosphatase catalyzes the conversion of phosphatidic acid into diacylglycerol. Last, the enzyme diacylglycerol O-acyltransferase synthesizes triacylglycerol from diacylglycerol and a fatty acyl-CoA.

## Steps
1. NADH + Dihydroxyacetone phosphate + Hydrogen Ion => NAD + Glycerol 3-phosphate; catalyst: Glycerol-3-phosphate dehydrogenase [NAD(+)], cytoplasmic (Gpd1)
2. Glycerol 3-phosphate + Stearidonoyl-CoA => Coenzyme A + LPA(18:4(6Z,9Z,12Z,15Z)/0:0); catalyst: Glycerol-3-phosphate acyltransferase 1, mitochondrial (Gpam)
3. Transport: LPA(18:4(6Z,9Z,12Z,15Z)/0:0) [Mitochondrial Outer Membrane] => LPA(18:4(6Z,9Z,12Z,15Z)/0:0) [Endoplasmic Reticulum Membrane]
4. Docosanoyl-CoA + LPA(18:4(6Z,9Z,12Z,15Z)/0:0) => Coenzyme A + PA(18:4(6Z,9Z,12Z,15Z)/22:0); catalyst: 1-acyl-sn-glycerol-3-phosphate acyltransferase beta (Agpat2)
5. Water + PA(18:4(6Z,9Z,12Z,15Z)/22:0) => DG(18:4(6Z,9Z,12Z,15Z)/22:0/0:0) + Phosphate; catalyst: Phosphatidate phosphatase LPIN1 (Lpin1)
6. DG(18:4(6Z,9Z,12Z,15Z)/22:0/0:0) + Osbondoyl-CoA => Coenzyme A + TG(18:4(6Z,9Z,12Z,15Z)/22:0/22:5(4Z,7Z,10Z,13Z,16Z)); catalyst: Diacylglycerol O-acyltransferase 1 (Dgat1)

## Linked pathways
Glycolysis via Dihydroxyacetone phosphate

## Proteins
Diacylglycerol O-acyltransferase 1 (Dgat1, Q9Z2A7); Glycerol-3-phosphate acyltransferase 1, mitochondrial (Gpam, Q61586); Phosphatidate phosphatase LPIN1 (Lpin1, Q91ZP3); 1-acyl-sn-glycerol-3-phosphate acyltransferase beta (Agpat2, Q8K3K7); Glycerol-3-phosphate dehydrogenase [NAD(+)], cytoplasmic (Gpd1, P13707)

## Metabolites
Coenzyme A; DG(18:4(6Z,9Z,12Z,15Z)/22:0/0:0); Dihydroxyacetone phosphate; Docosanoyl-CoA; Glycerol 3-phosphate; Hydrogen Ion; LPA(18:4(6Z,9Z,12Z,15Z)/0:0); NAD; NADH; Osbondoyl-CoA; PA(18:4(6Z,9Z,12Z,15Z)/22:0); Phosphate; Stearidonoyl-CoA; TG(18:4(6Z,9Z,12Z,15Z)/22:0/22:5(4Z,7Z,10Z,13Z,16Z)); Water

## References
PMID 8944226